Glycosaminoglycan degradation in Muricauda ruestringensis (strain DSM 13258 / LMG 19739 / B1)
Subsystem of Path2Models BMID000000140577, a genome-scale metabolic model of Muricauda ruestringensis (strain DSM 13258 / LMG 19739 / B1). It holds 2 reactions and 1 gene.
The model assigns no subsystems; reactions are grouped by the KEGG pathway of their KEGG reaction, so a group may be only a fragment of its pathway. Arrows are two-way because the pipeline did not curate directions.

1. R07809_c (MNXR17571_i), EC 3.2.1.52
   H2O + MNXM9280 <=> N-acetyl-D-galactosamine + MNXM9325  (intracellular)
   Genes: Murru_0331

2. R07810_c (MNXR17572_i), EC 3.2.1.52
   H2O + MNXM7904 <=> N-acetyl-D-galactosamine + MNXM9325  (intracellular)
   Genes: Murru_0331